Path2Models BMID000000141118: Selenocompound metabolism
Organism: Rhodoferax ferrireducens (strain DSM 15236 / ATCC BAA-621 / T118)
12 reactions and 19 genes.
The model assigns no subsystems; reactions are grouped by the KEGG pathway of their KEGG reaction, so a group may be only a fragment of its pathway. Arrows are two-way because the pipeline did not curate directions.

- 2 H(+) + 3 H2O + 3 NADP(+) + hydrogen selenide <=> 5 H(+) + selenous acid + 3 NADPH in the intracellular. Hydrogen selenide:NADP+ oxidoreductase (EC 1.8.1.2, 1.8.1.9), encoded by Rfer_2462 or Rfer_3179.
- H(+) + selenous acid + 4 glutathione <=> glutathione disulfide(2-) + 3 H2O + selenodiglutathione(2-) in the intracellular. R09367, no gene assigned.
- H2O + ATP + hydrogen selenide <=> H(+) + selenophosphate + AMP + phosphate in the intracellular. ATP:selenide, water phosphotransferase (EC 2.7.9.3), encoded by Rfer_1613 or Rfer_2844 or MetaCyc_GHU9_1630_MONOMER or MetaCyc_GHU9_2880_MONOMER.
- H(+) + phosphate + L-selenocysteinyl-tRNA(Sec) <=> selenophosphate + L-seryl-tRNA(Sec) in the intracellular. selenophosphate:L-seryl-tRNASec selenium transferase (EC 2.9.1.1), encoded by Rfer_0940.
- H(+) + L-alanine zwitterion + an oxidized electron acceptor + hydrogen selenide <=> AH2 + L-selenocysteine zwitterion in the intracellular. L-selenocysteine selenide-lyase (L-alanine-forming) (EC 4.4.1.16), encoded by Rfer_1863 or MetaCyc_GHU9_1882_MONOMER.
- 2 H(+) + selenic acid + ATP <=> 2 H(+) + diphosphate(3-) + adenosine 5'-phosphoselenate in the intracellular. ATP:selenate adenylyltransferase (EC 2.7.7.4), encoded by Rfer_2459 or Rfer_2460 or MetaCyc_GHU9_2486_MONOMER or MetaCyc_GHU9_2487_MONOMER.
- diphosphate(3-) + AMP + Sem-tRNA(Met) <=> L-selenomethionine + ATP + tRNA(Met) in the intracellular. Selenomethionine:tRNAMet ligase (AMP-forming) (EC 6.1.1.10), encoded by Rfer_3275.
- NH4(+) + 2-oxobutanoate + methylselenol <=> L-selenomethionine + H2O in the intracellular. Selenomethionine methanethiol-lyase (deaminating) (EC 4.4.1.1, 4.4.1.11), encoded by Rfer_3649 or Rfer_4139.
- 5 H(+) + L-selenomethionine + tetrahydropteroyltri-L-glutamate(4-) <=> 5 H(+) + selenohomocysteine + 5-methyltetrahydropteroyltri-L-glutamate(4-) in the intracellular. 5-methyltetrahydropteroyltri-L-glutamate:L-selenohomocysteine Se-methyltransferase (EC 2.1.1.13, 2.1.1.14), encoded by Rfer_0460 or Rfer_0466.
- 2 H(+) + NH4(+) + pyruvate + selenohomocysteine <=> 2 H(+) + L-selenocystathionine + H2O in the intracellular. Selenocystathionine L-homocysteine-lyase (deaminating) (EC 4.4.1.8), encoded by Rfer_2294.
- H2O + Se-methyl-L-selenocysteine zwitterion <=> NH4(+) + pyruvate + methylselenol in the intracellular. Se-methyl-L-selenocysteine methaneselenol-lyase (deaminating; pyruvate-forming) (EC 4.4.1.16), encoded by Rfer_1863.
- 2 H2O + 2 NADP(+) + methylselenol <=> 2 H(+) + Methylselenic acid + 2 NADPH in the intracellular. methaneselenol:NADP+ oxidoreductase (EC 1.8.1.9), encoded by Rfer_2462 or Rfer_3179.

Genes: Rfer_2462, Rfer_3179, Rfer_1613, Rfer_2844, MetaCyc_GHU9_1630_MONOMER, MetaCyc_GHU9_2880_MONOMER, Rfer_3649, Rfer_4139, Rfer_3275, Rfer_1863, MetaCyc_GHU9_1882_MONOMER, Rfer_2459, Rfer_2460, MetaCyc_GHU9_2486_MONOMER, MetaCyc_GHU9_2487_MONOMER, Rfer_0940, Rfer_2294, Rfer_0460, Rfer_0466